One subsystem of AGORA2 Clostridioides difficile QCD 37x79, a genome-scale metabolic model of Clostridioides difficile QCD 37x79, version 2.01: 3 reactions and 6 genes.

- CDP-3,6-dideoxy-D-glucose ⇌ CDP-3,6-dideoxy-D-mannose in the cytosol. CDP-3,6-dideoxy-D-glucose 2-epimerase, encoded by AEC_RS0206470 or WP_009888791.1.
- dTTP + D-Glucose 1-phosphate + proton → dTDP-glucose(2-) + Diphosphate in the cytosol. Glucose-1-Phosphate Thymidylyltransferase (EC 2.7.7.24), encoded by WP_009888048.1 or AEC_RS0202875.
- dTDP-glucose(2-) → dTDP-4-dehydro-6-deoxy-alpha-D-glucose(2-) + Water in the cytosol. DTDPglucose 4, 6-Dehydratase (EC 4.2.1.46), encoded by AEC_RS0202885 or WP_009888050.1.

Genes: AEC_RS0206470, WP_009888791.1, WP_009888048.1, AEC_RS0202875, AEC_RS0202885, WP_009888050.1

Subsystem: Nucleotide sugar metabolism